One subsystem of AGORA2 Escherichia coli P0302308 12, a genome-scale metabolic model of Escherichia coli P0302308 12, version 2.01: 18 reactions and 16 genes.

1. D-Fructose 1-Phosphate D-Glyceraldehyde-3-Phosphate-Lyase, EC 4.1.2.13
   D-Fructose 1-phosphate ⇌ Dihydroxyacetone phosphate + D-Glyceraldehyde  (cytosol)
   Genes: ECP030230812_RS09290

2. L-fuculose 1-phosphate aldolase, EC 4.1.2.17
   L-Fuculose 1-phosphate ⇌ Dihydroxyacetone phosphate + (S)-lactaldehyde  (cytosol)
   Genes: ECP030230812_RS09920

3. Rhamnulose-1-phosphate aldolase, EC 4.1.2.19
   L-Rhamnulose 1-phosphate ⇌ Dihydroxyacetone phosphate + (S)-lactaldehyde  (cytosol)
   Genes: ECP030230812_RS04095

4. L-fucose isomerase, EC 5.3.1.25
   L-fucose ⇌ L-fuculose  (cytosol)
   Genes: ECP030230812_RS09890

5. L-fuculokinase, EC 2.7.1.51
   ATP + L-fuculose → ADP + L-Fuculose 1-phosphate + H+  (cytosol)
   Genes: ECP030230812_RS09885

6. Hexokinase (D-Mannose:ATP), EC 2.7.1.1, 2.7.1.7
   ATP + D-Mannose → ADP + H+ + D-Mannose 6-phosphate  (cytosol)

7. Mannose-6-Phosphate Isomerase, EC 5.3.1.8
   D-Mannose 6-phosphate ⇌ D-Fructose 6-phosphate  (cytosol)
   Genes: ECP030230812_RS13765 or ECP030230812_RS15935

8. mannitol-1-phosphate 5-dehydrogenase, EC 1.1.1.17
   D-Mannitol 1-phosphate + NAD+ ⇌ D-Fructose 6-phosphate + H+ + NADH  (cytosol)
   Genes: ECP030230812_RS05760

9. sorbitol-6-phosphate dehydrogenase, EC 1.1.1.140
   NAD+ + D-Sorbitol 6-phosphate ⇌ D-Fructose 6-phosphate + H+ + NADH  (cytosol)
   Genes: ECP030230812_RS10430

10. Phosphomannomutase, EC 5.4.2.8
   D-Mannose 1-phosphate ⇌ D-Mannose 6-phosphate  (cytosol)
   Genes: ECP030230812_RS13770

11. Mannose-1-Phosphate Guanylyltransferase (GDP), EC 2.7.7.22
   GDP + H+ + D-Mannose 1-phosphate → GDP-alpha-D-mannose(2-) + phosphate  (cytosol)
   Genes: ECP030230812_RS13765

12. GDP-D-Mannose Dehydratase, EC 4.2.1.47
   GDP-alpha-D-mannose(2-) → GDP-4-dehydro-6-deoxy-alpha-D-mannose(2-) + H2O  (cytosol)
   Genes: ECP030230812_RS13745

13. GDP-L-Fucose Synthase, EC 1.1.1.271
   GDP-4-dehydro-6-deoxy-alpha-D-mannose(2-) + H+ + NADPH → GDP-L-fucose(2-) + NADP+  (cytosol)
   Genes: ECP030230812_RS13750

14. Alpha-galactosidase (EC 3.2.1.22)
   H2O + mannotriose (beta-1,4) ⇌ D-Galactose + Melibiose  (cytosol)
   Genes: ECP030230812_RS03070

15. L-rhamnose isomerase, EC 5.3.1.14
   L-Rhamnose ⇌ L-Rhamnulose  (cytosol)
   Genes: ECP030230812_RS04090

16. rhamnulokinase, EC 2.7.1.5
   ATP + L-Rhamnulose → ADP + H+ + L-Rhamnulose 1-phosphate  (cytosol)
   Genes: ECP030230812_RS04085

17. xylose isomerase, EC 5.3.1.5
   D-glucose ⇌ D-Fructose  (cytosol)
   Genes: ECP030230812_RS05925

18. Hexokinase (D-Fructose:ATP), EC 2.7.1.1, 2.7.1.4
   ATP + D-Fructose → ADP + D-Fructose 6-phosphate + H+  (cytosol)

Subsystem: Fructose and mannose metabolism